A KEGG organism pathway
Organism: Methylobacterium sp. DM1 (Prokaryotes > Bacteria > Alphaproteobacteria > Methylobacterium)
Derived from the reference map by orthology, which does not show that the pathway is active here.
Only part of this genome's gene assignments is listed here.

[Reaction sequence 1]
1. Phosphatidylethanolamine => Phosphatidyl-N-methylethanolamine. S-Adenosyl-L-methionine + Phosphatidylethanolamine <=> S-Adenosyl-L-homocysteine + Phosphatidyl-N-methylethanolamine (R02056, EC 2.1.1.17). Catalysed by phosphatidylethanolamine/phosphatidyl-N-methylethanolamine N-methyltransferase: C0214_16395, C0214_22500.
2. Phosphatidyl-N-methylethanolamine => Phosphatidyl-N-dimethylethanolamine. S-Adenosyl-L-methionine + Phosphatidyl-N-methylethanolamine <=> S-Adenosyl-L-homocysteine + Phosphatidyl-N-dimethylethanolamine (R03424, EC 2.1.1.71). Catalysed by phosphatidylethanolamine/phosphatidyl-N-methylethanolamine N-methyltransferase: C0214_16395, C0214_22500.
3. Phosphatidyl-N-dimethylethanolamine => Phosphatidylcholine. S-Adenosyl-L-methionine + Phosphatidyl-N-dimethylethanolamine <=> S-Adenosyl-L-homocysteine + Phosphatidylcholine (R01320, EC 2.1.1.71). Catalysed by phosphatidylethanolamine/phosphatidyl-N-methylethanolamine N-methyltransferase: C0214_16395, C0214_22500.

[Reaction sequence 2]
1. Phosphatidate => CDP-diacylglycerol. CTP + Phosphatidate <=> Diphosphate + CDP-diacylglycerol (R01799, EC 2.7.7.41). Catalysed by phosphatidate cytidylyltransferase: C0214_11835.
2. CDP-diacylglycerol => Phosphatidylserine. CDP-diacylglycerol + L-Serine <=> CMP + Phosphatidylserine (R01800, EC 2.7.8.8). Catalysed by CDP-diacylglycerol---serine O-phosphatidyltransferase: C0214_25965.
3. Phosphatidylserine => Phosphatidylethanolamine. Phosphatidylserine <=> Phosphatidylethanolamine + CO2 (R02055, EC 4.1.1.65). Catalysed by phosphatidylserine decarboxylase: C0214_25970.

[Further reactions]
- 1,2-Diacyl-sn-glycerol => Phosphatidate. ATP + 1,2-Diacyl-sn-glycerol <=> ADP + Phosphatidate (R02240, EC 2.7.1.107). Catalysed by diacylglycerol kinase (ATP): C0214_17800; diacylglycerol kinase (ATP): C0214_09995.
- sn-Glycerol 3-phosphate <=> Glycerone phosphate. sn-Glycerol 3-phosphate + NAD+ <=> Glycerone phosphate + NADH + H+ (R00842, EC 1.1.1.94). Catalysed by glycerol-3-phosphate dehydrogenase (NAD(P)+): C0214_03200.
- 1-Acyl-sn-glycerol 3-phosphate => Phosphatidate. Phosphatidate + CoA <=> 1-Acyl-sn-glycerol 3-phosphate + Acyl-CoA (R02241, EC 2.3.1.51). Catalysed by 1-acyl-sn-glycerol-3-phosphate acyltransferase: C0214_08680.
- sn-Glycerol 3-phosphate <=> Glycerone phosphate. sn-Glycerol 3-phosphate + NADP+ <=> Glycerone phosphate + NADPH + H+ (R00844, EC 1.1.1.94). Catalysed by glycerol-3-phosphate dehydrogenase (NAD(P)+): C0214_03200.
- sn-Glycerol 3-phosphate <=> Glycerone phosphate. sn-Glycerol 3-phosphate + FAD <=> Glycerone phosphate + FADH2 (R00848, EC 1.1.5.3). Catalysed by glycerol-3-phosphate dehydrogenase: C0214_26230.
- sn-Glycerol 3-phosphate => 1-Acyl-sn-glycerol 3-phosphate. Acyl phosphate + sn-Glycerol 3-phosphate <=> 1-Acyl-sn-glycerol 3-phosphate + Orthophosphate (R12241, EC 2.3.1.275). Catalysed by acyl phosphate:glycerol-3-phosphate acyltransferase: C0214_18275.
- Ethanolamine <=> Acetaldehyde. Ethanolamine <=> Acetaldehyde + Ammonia (R00749, EC 4.3.1.7). Catalysed by ethanolamine ammonia-lyase large subunit: C0214_11140; ethanolamine ammonia-lyase small subunit: C0214_11145.
- 2-Acyl-sn-glycero-3-phosphoethanolamine => Phosphatidylethanolamine. Acyl-[acyl-carrier protein] + 2-Acyl-sn-glycero-3-phosphoethanolamine <=> Acyl-carrier protein + Phosphatidylethanolamine (R04864, EC 2.3.1.40). Catalysed by acyl-[acyl-carrier-protein]-phospholipid O-acyltransferase / long-chain-fatty-acid--[acyl-carrier-protein] ligase: C0214_08475.
- CDP-diacylglycerol => Phosphatidylglycerophosphate. CDP-diacylglycerol + sn-Glycerol 3-phosphate <=> CMP + Phosphatidylglycerophosphate (R01801, EC 2.7.8.5). Catalysed by CDP-diacylglycerol---glycerol-3-phosphate 3-phosphatidyltransferase: pgsA (C0214_16020).
- Phosphatidylglycerol => Cardiolipin. 2 Phosphatidylglycerol <=> Cardiolipin + Glycerol (R07390, EC 2.7.8.-). Catalysed by cardiolipin synthase A/B: cls (C0214_24465).

[Other genes on the map]
- C0214_25050: alpha/beta hydrolase [K01048; EC 3.1.1.5]

This pathway is Glycerophospholipid metabolism - Methylobacterium sp. DM1.
KEGG pathway metd00564
Class: Metabolism > Lipid metabolism

[Modules complete in this genome]
- Phosphatidylcholine (PC) biosynthesis, PE => PC (M00091)
- Phosphatidylethanolamine (PE) biosynthesis, PA => PS => PE (M00093)
